stachyose degradation in an organism or community that the file does not name
Subsystem of GCF_000203855.3_ASM20385v3_genomic (zimmmermann-kogadeeva-group/GEMsembler), a genome-scale metabolic model of an organism or community that the file does not name. It holds 39 reactions and 7 genes.

1. UDP-N-acetyl-D-glucosamine 4-epimerase (rxn00295_c0), EC 5.1.3.2
   UDP-N-acetylglucosamine <=> UDP-N-acetyl-D-galactosamine  (cytosol)
   Genes: NC_004567.2_3090262_3089273 or NC_004567.2_650610_651602

2. Galactosylglycerol galactohydrolase (rxn00819_c0), EC 3.2.1.22
   H2O + Galactosylglycerol => Glycerol + Galactose  (cytosol)
   Genes: NC_004567.2_3096775_3094703

3. ATP:D-galactose 1-phosphotransferase (rxn00808_c0), EC 2.7.1.6
   ATP + Galactose => H+ + ADP + D-Galactose 1-phosphate  (cytosol)
   Genes: NC_004567.2_3091490_3090330

4. UTP:alpha-D-galactose-1-phosphate uridylyltransferase (rxn00355_c0), EC 2.7.7.64, 2.7.7.10
   UTP + D-Galactose 1-phosphate <=> PPi + UDP-galactose  (cytosol)
   Genes: NC_004567.2_691822_692646 or NC_004567.2_1630886_1631647

5. UDPglucose 4-epimerase (rxn00214_c0), EC 5.1.3.2
   UDP-glucose <=> UDP-galactose  (cytosol)
   Genes: NC_004567.2_3090262_3089273 or NC_004567.2_650610_651602

6. UDPglucose:alpha-D-galactose-1-phosphate uridylyltransferase (rxn00701_c0), EC 2.7.7.12
   UDP-glucose + D-Galactose 1-phosphate <=> Glucose-1-phosphate + UDP-galactose  (cytosol)
   Genes: NC_004567.2_3089201_3088179

7. UTP:alpha-D-glucose-1-phosphate uridylyltransferase (rxn00213_c0), EC 2.7.7.64, 2.7.7.9
   UTP + Glucose-1-phosphate <=> PPi + UDP-glucose  (cytosol)
   Genes: NC_004567.2_691822_692646 or NC_004567.2_1630886_1631647

8. 3-O-alpha-D-Galactosyl-1D-myo-inositol galactohydrolase (rxn00890_c0), EC 3.2.1.22
   H2O + Galactinol => Galactose + L-Inositol  (cytosol)
   Genes: NC_004567.2_3096775_3094703

9. Epimelibiose galactohydrolase (rxn00977_c0), EC 3.2.1.22
   H2O + Epimelibiose => Galactose + D-Mannose  (cytosol)
   Genes: NC_004567.2_3096775_3094703

10. Melibiitol galactohydrolase (rxn02093_c0), EC 3.2.1.22
   H2O + Melibiitol => Sorbitol + Galactose  (cytosol)
   Genes: NC_004567.2_3096775_3094703

11. dTDPglucose 4-epimerase (rxn02138_c0), EC 5.1.3.2
   dTDPglucose <=> dTDP-galactose  (cytosol)
   Genes: NC_004567.2_3090262_3089273 or NC_004567.2_650610_651602

12. a-galactosidase (stachyose) (rxn02596_c0), EC 3.2.1.22
   H2O + Stachyose => Galactose + Melitose  (cytosol)
   Genes: NC_004567.2_3096775_3094703

13. Raffinose galactohydrolase (rxn00818_c0), EC 3.2.1.22
   H2O + Melitose => Sucrose + Galactose  (cytosol)
   Genes: NC_004567.2_3096775_3094703

14. Raffinose galactohydrolase (rxn15140_c0), EC 3.2.1.22
   H2O + Melitose => Sucrose + beta D-Galactose  (cytosol)
   Genes: NC_004567.2_3096775_3094703

15. ATP:D-galactose 1-phosphotransferase (rxn15120_c0), EC 2.7.1.6
   ATP + beta D-Galactose => H+ + ADP + D-Galactose 1-phosphate  (cytosol)
   Genes: NC_004567.2_3091490_3090330

16. Raffinose galactohydrolase (rxn15141_c0), EC 3.2.1.22
   H2O + Melitose => Sucrose + alpha-D-Galactose  (cytosol)
   Genes: NC_004567.2_3096775_3094703

17. ATP:D-galactose 1-phosphotransferase (rxn15121_c0), EC 2.7.1.6
   ATP + alpha-D-Galactose => H+ + ADP + D-Galactose 1-phosphate  (cytosol)
   Genes: NC_004567.2_3091490_3090330

18. alpha-galactosidase, putative / melibiase, putative / alpha-D-galactoside galactohydrolase, putative (rxn02822_c0), EC 3.2.1.22
   H2O + Digalactosylceramide <=> Galactose + Cerebroside  (cytosol)
   Genes: NC_004567.2_3096775_3094703

19. alpha-galactosidase, putative / melibiase, putative / alpha-D-galactoside galactohydrolase, putative (rxn06701_c0), EC 3.2.1.22
   H2O + DGDG <=> Galactose + MGDG  (cytosol)
   Genes: NC_004567.2_3096775_3094703

20. rxn03838 (rxn03838_c0), EC 3.2.1.22
   H2O + Manninotriose => Galactose + Melibiose  (cytosol)
   Genes: NC_004567.2_3096775_3094703

21. melibiose galactohydrolase (rxn00817_c0), EC 3.2.1.22
   H2O + Melibiose => D-Glucose + Galactose  (cytosol)
   Genes: NC_004567.2_3096775_3094703

22. alpha-D-galactosidase (rxn15138_c0), EC 3.2.1.22
   H2O + Melibiose => beta-D-Glucose + alpha-D-Galactose  (cytosol)
   Genes: NC_004567.2_3096775_3094703

23. melibiose galactohydrolase (rxn15139_c0), EC 3.2.1.22
   H2O + Melibiose => ALPHA-D-GLUCOSE + alpha-D-Galactose  (cytosol)
   Genes: NC_004567.2_3096775_3094703

24. Digalactosylceramide galactohydrolase (rxn11587_c0), EC 3.2.1.22
   H2O + Digalactosylceramide => Galactose + Cerebroside  (cytosol)
   Genes: NC_004567.2_3096775_3094703

25. Digalactosyl-diacylglycerol galactohydrolase (rxn11609_c0), EC 3.2.1.22
   H2O + DGDG => Galactose + MGDG  (cytosol)
   Genes: NC_004567.2_3096775_3094703

26. Galactosylglycerol galactohydrolase (rxn15142_c0), EC 3.2.1.22
   H2O + Galactosylglycerol => Glycerol + beta D-Galactose  (cytosol)
   Genes: NC_004567.2_3096775_3094703

27. Galactosylglycerol galactohydrolase (rxn15143_c0), EC 3.2.1.22
   H2O + Galactosylglycerol => Glycerol + alpha-D-Galactose  (cytosol)
   Genes: NC_004567.2_3096775_3094703

28. 1-alpha-D-Galactosyl-myo-inositol galactohydrolase (rxn15152_c0), EC 3.2.1.22
   H2O + Galactinol => L-Inositol + beta D-Galactose  (cytosol)
   Genes: NC_004567.2_3096775_3094703

29. 1-alpha-D-Galactosyl-myo-inositol galactohydrolase (rxn15153_c0), EC 3.2.1.22
   H2O + Galactinol => L-Inositol + alpha-D-Galactose  (cytosol)
   Genes: NC_004567.2_3096775_3094703

30. Epimelibiose galactohydrolase (rxn15179_c0), EC 3.2.1.22
   H2O + Epimelibiose => alpha-D-Galactose + ALPHA-D-MANNOSE  (cytosol)
   Genes: NC_004567.2_3096775_3094703

31. Melibiitol galactohydrolase (rxn15379_c0), EC 3.2.1.22
   H2O + Melibiitol => Sorbitol + beta D-Galactose  (cytosol)
   Genes: NC_004567.2_3096775_3094703

32. Melibiitol galactohydrolase (rxn15380_c0), EC 3.2.1.22
   H2O + Melibiitol => Sorbitol + alpha-D-Galactose  (cytosol)
   Genes: NC_004567.2_3096775_3094703

33. R03634 (rxn15417_c0), EC 3.2.1.22
   H2O + Stachyose => Melitose + beta D-Galactose  (cytosol)
   Genes: NC_004567.2_3096775_3094703

34. R03634 (rxn15418_c0), EC 3.2.1.22
   H2O + Stachyose => Melitose + alpha-D-Galactose  (cytosol)
   Genes: NC_004567.2_3096775_3094703

35. Digalactosylceramide galactohydrolase (rxn15444_c0), EC 3.2.1.22
   H2O + Digalactosylceramide => beta D-Galactose + Cerebroside  (cytosol)
   Genes: NC_004567.2_3096775_3094703

36. Digalactosylceramide galactohydrolase (rxn15445_c0), EC 3.2.1.22
   H2O + Digalactosylceramide => Cerebroside + alpha-D-Galactose  (cytosol)
   Genes: NC_004567.2_3096775_3094703

37. Digalactosyl-diacylglycerol galactohydrolase (rxn15468_c0), EC 3.2.1.22
   H2O + 2,3-Di-O-acyl-1-O-(6-O-alpha-D-galactosyl-beta-D-galactosyl)-D- glycerol => beta D-Galactose + MGDG  (cytosol)
   Genes: NC_004567.2_3096775_3094703

38. Digalactosyl-diacylglycerol galactohydrolase (rxn15469_c0), EC 3.2.1.22
   H2O + 2,3-Di-O-acyl-1-O-(6-O-alpha-D-galactosyl-beta-D-galactosyl)-D- glycerol => MGDG + alpha-D-Galactose  (cytosol)
   Genes: NC_004567.2_3096775_3094703

39. R05549 (rxn15541_c0), EC 3.2.1.22
   H2O + Manninotriose => Melibiose + alpha-D-Galactose  (cytosol)
   Genes: NC_004567.2_3096775_3094703

Genes: NC_004567.2_691822_692646, NC_004567.2_1630886_1631647, NC_004567.2_3090262_3089273, NC_004567.2_650610_651602, NC_004567.2_3089201_3088179, NC_004567.2_3091490_3090330, NC_004567.2_3096775_3094703